SRR9275234.asm1 (Gibbons-Lab/2021_microbiome_course_data), a genome-scale metabolic model of an organism or community that the file does not name: subsystems with one or two reactions
The model file names no subsystems; reactions are grouped by the subsystem or pathway that their identifiers have in BiGG, VMH, KEGG or MetaCyc, so a group may be only a fragment of its pathway.

- H+ + L-Lactaldehyde + NADPH ⇌ 1,3-Propanediol + NADP+ in the cytosol. 1,3-propanediol dehydrogenase, encoded by k141_151_9.
Subsystem: Alternate Carbon

- 2-Dehydropantoate ⇌ 3-Methyl-2-oxobutanoate + Formaldehyde in the cytosol. 2-dehydropantoate formaldehyde-lyase (3-methyl-2-oxobutanoate-forming) (EC 2.1.2.11, 4.1.2.12), encoded by k141_612_11.
- Beta-Alanine + ATP + (R)-Pantoate → AMP + H+ + (R)-Pantothenate + Diphosphate in the cytosol. Pantoate---beta-alanine ligase (EC 6.3.2.1), encoded by k141_384_3.
Subsystem: Pantothenate and CoA biosynthesis

- 2-Oxoglutarate + H+ + Isochorismate ⇌ 2-Succinyl-6-hydroxy-2,4-cyclohexadiene-1-carboxylate + CO2 + Pyruvate in the cytosol. 2 succinyl 6 hydroxy 2 4 cyclohexadiene 1 carboxylate synthase (EC 2.2.1.9, 2.5.1.64, 4.1.1.71, 4.1.3.-, 4.2.99.20), encoded by k141_583_15.
- All-trans-Heptaprenyl diphosphate + Isopentenyl diphosphate → All-trans-Octaprenyl diphosphate + Diphosphate in the cytosol. R05611, encoded by k141_536_2.
Subsystem: Ubiquinone and other terpenoid-quinone biosynthesis

- Alpha-L-Arabinan (3 subunits) + 2 H2O → 3 L-Arabinose in the extracellular space. Alpha-N-arabinofuranosidase, encoded by k141_552_5.
Subsystem: Pentose and glucuronate interconversions

- R Acetoin + CoA + NAD+ → Acetaldehyde + Acetyl-CoA + H+ + NADH in the cytosol. Acetoin dehydrogenase, encoded by k141_420_2 and k141_81_18.
Subsystem: Alternate Carbon, Butanediol Metabolism

- 2-Aminoethylphosphonate + Pyruvate → Phosphonoacetaldehyde + L-Alanine + H+ in the cytosol. 2 aminoethylphosphonate pyruvate transaminase (EC 2.6.1.37), no gene assigned.
- Phosphonoacetaldehyde + H2O → Acetaldehyde + Phosphate in the cytosol. Phosphonoacetaldehyde hydrolase (EC 3.11.1.1), encoded by k141_520_3.
Subsystem: aminophosphonate metabolism

- 5-amino-1-(5-phospho-D-ribosyl)imidazole + H2O → 4-Amino-5-hydroxymethyl-2-methylpyrimidine + Glycolaldehyde + 0.5 O2 + Phosphate in the cytosol. 4 amino 5 hydroxymethyl 2 methylpyrimidine synthetase, encoded by k141_107_7.
- Dethiobiotin + 2 Sulfur → Biotin + Hydrogen sulfide in the cytosol. Biotin synthase (EC 2.8.1.6), encoded by k141_13_6.
Subsystem: Coenzymes and prosthetic groups

- O Acetyl L homoserine + Hydrogen sulfide → Acetate + L-Homocysteine + H+ in the cytosol. O-aceytlhomoserine thiol lyase, encoded by k141_492_10.
Subsystem: Amino acid metabolism: Cysteine and Methionine metabolism

- 5-amino-1-(5-phospho-D-ribosyl)imidazole + ATP + CO2 + H2O → 5-amino-1-(5-phospho-D-ribosyl)imidazole-4-carboxylate + ADP + 2 H+ + Phosphate in the cytosol. Phosphoribosylaminoimidazole carboxylase  ATP dependent, encoded by k141_875_20.
- ATP + Glycine + 5-Phospho-beta-D-ribosylamine ⇌ ADP + N1-(5-Phospho-D-ribosyl)glycinamide + H+ + Phosphate in the cytosol. Phosphoribosylamine---glycine ligase (EC 6.3.4.13), encoded by k141_536_12.
Subsystem: Purine metabolism (De novo)

- 5-amino-1-(5-phospho-D-ribosyl)imidazole + CO2 ⇌ 5-amino-1-(5-phospho-D-ribosyl)imidazole-4-carboxylate + H+ in the cytosol. Phosphoribosylaminoimidazole carboxylase (EC 4.1.1.21), encoded by k141_875_20 or (k141_100_15 and k141_875_20).
Subsystem: IMP Biosynthesis

- D-Glyceraldehyde + H+ + NADPH ⇌ Glycerol + NADP+ in the cytosol. Alcohol dehydrogenase  glycerol  NADP (EC 1.1.1.2, 1.1.1.21, 1.1.1.372, 1.1.1.72), encoded by k141_533_14.
Subsystem: Glycerolipid metabolism

- H+ + NADH + Propanal ⇌ NAD+ + 1-Propanol in the cytosol. Alcohol dehydrogenase Propanal (EC 1.1.1.1, 1.1.1.2, 1.1.1.202, 1.1.1.21, 1.1.1.51), encoded by k141_533_14.
Subsystem: 1 2 Propanediol Catabolism

- Chorismate + Ammonium → Anthranilate + H2O + H+ + Pyruvate in the cytosol. Anthranilate synthase 2 (EC 4.1.3.27), encoded by k141_151_5 or k141_151_6 or (k141_151_5 and k141_151_6).
- NADP+ + Quinate ⇌ 3-Dehydroquinate + H+ + NADPH in the cytosol. Quinate dehydrogenase  NADP, encoded by k141_545_7.
Subsystem: Phenylalanine, tyrosine and tryptophan biosynthesis

- L-Carnosine + H2O → Beta-Alanine + L-Histidine in the cytosol. Nalpha-(beta-alanyl)-L-histidine hydrolase IR, encoded by k141_268_10.
- Beta-Alanine + Pyruvate ⇌ L-Alanine + Malonate semialdehyde in the cytosol. B alanine pyruvate aminotransferase (EC 2.6.1.18), encoded by k141_13_6.
Subsystem: beta-Alanine metabolism

- Adenosine 5'-phosphosulfate + Reduced thioredoxin → AMP + 2 H+ + Sulfite + Oxidized thioredoxin in the cytosol. Adenosine 5'-phosphosulfate reductase; (EC 1.8.4.10), encoded by k141_287_17 or k141_463_31.
- Methanethiol + 3 H2O + 3 NADP+ ⇌ 4 H+ + Methanesulfonate + 3 NADPH in the cytosol. Metanesulfonate reductase  NADPH2 (EC 1.8.2.2), no gene assigned.
Subsystem: Sulfur metabolism

- L-Aspartate + H+ → L-Alanine + CO2 in the cytosol. Aspartate 4-decarboxylase (EC 4.1.1.12), encoded by k141_617_6.
Subsystem: Alanine, aspartate and glutamate metabolism

- Cellobiose + H2O → 2 D-Glucose in the periplasm. Beta glucosidase  periplasmic, encoded by k141_12_9.
Subsystem: Cell Envelope Biosynthesis, Cellulose Metabolism

- 3-Ureidoisobutyrate + H2O + 2 H+ → L-3-Amino-isobutanoate + CO2 + Ammonium in the cytosol. Beta ureidopropionase, no gene assigned.
Subsystem: Alternate Carbon and Nitrogen source, Nucleotide Metabolism

- Choline + NAD+ → Betaine aldehyde + H+ + NADH in the cytosol. Choline dehydrogenase (EC 1.1.1.1), encoded by k141_533_14.
Subsystem: Other Amino Acid Metabolism

- Choline + FAD → Betaine aldehyde + FADH2 in the cytosol. Choline dehydrogenase  FAD dependent (EC 1.1.99.1), encoded by k141_533_14.
Subsystem: Other function

- FAD + H2O + D-Methionine → 2-keto-4-methylthiobutyrate + FADH2 + Ammonium in the cytosol. D Amino acid dehydrogenase  D met, no gene assigned.
Subsystem: Alternate Carbon and Nitrogen source, D Amino acids Metabolism

- NADH + Orotate + H+ → (S)-Dihydroorotate + NAD+ in the cytosol. Dihydoorotic acid dehydrogenase (EC 1.3.1.14), encoded by k141_426_1.
Subsystem: Pyrimidine Biosynthesis

- 2,5-diketo-D-gluconate + H+ + NADPH → 2-Dehydro-D-gluconate + NADP+ in the cytosol. 2 5 diketo D gluconate reductase, no gene assigned.
Subsystem: Alternate Carbon, Ascorbate and Aldarate Metabolism

- 2,3-diketo-5-methylthio-1-phosphopentane + H2O → 1,2-Dihydroxy-5-(methylthio)pent-1-en-3-one + Phosphate in the cytosol. Enolase-phosphatase E1 (EC 3.1.3.77), no gene assigned.
Subsystem: Methionine Salvage

- FADH2 + Menaquinone 8 → FAD + Menaquinol 8 in the cytosol. Menaquinone:FAD oxidoreductase, encoded by k141_152_31 or (k141_152_31 and k141_152_32).
Subsystem: Energy Metabolism

- Formate + NAD+ → CO2 + NADH in the cytosol. Formate dehydrogenase (EC 1.2.1.2), encoded by k141_109_2 or k141_29_10.
Subsystem: Methane metabolism

- Flavin mononucleotide reduced C17H21N4O9P + O2 + Taurine → Aminoacetaldehyde C2H5NO + FMN C17H19N4O9P + H2O + H+ + Sulfite in the cytosol. FMN dependent monooxygenase  taurine, no gene assigned.
Subsystem: Phosphate and sulfur

- 2 Reduced ferredoxin + H+ + NADP+ ⇌ 2 Oxidized ferredoxin + NADPH in the cytosol. Ferredoxin---NADP+ reductase (EC 1.18.1.2), encoded by k141_932_10.
- H+ + NADPH + 0.5 O2 → H2O + NADP+ in the cytosol. Mehler reaction (EC 1.6.3.2), encoded by k141_113_6.
Subsystem: Photosynthesis

- Farnesyl diphosphate + Isopentenyl diphosphate → Geranylgeranyl diphosphate + Diphosphate in the cytosol. Farnesyltranstransferase (EC 2.5.1.29), encoded by k141_476_8 or k141_536_2 or k141_710_59.
Subsystem: Cholesterol metabolism

- Glutaryl-CoA mitochondria ⇌ Crotonoyl-CoA + CO2 + H+ in the cytosol. GCDH, no gene assigned.
Subsystem: Lysine degradation

- Beta-1,3/1,4-glucan (Barley, n=4, Glc beta1->3,4 Glc) + 3 H2O → 4 D-Glucose in the cytosol. Glucan hydrolysis by beta-1,4- and beta-1,3 glucosidase, encoded by k141_436_5 or k141_892_1.
- Beta-1,3/1,4-glucan (Barley, n=6, Glc beta1->3,4 Glc) + 5 H2O → 6 D-Glucose in the cytosol. Glucan hydrolysis by beta-1,4- and beta-1,3 glucosidase, encoded by k141_436_5 or k141_892_1.
Subsystem: Glucan Metabolism

- Glyoxylate + H+ + NADH + Ammonium → Glycine + H2O + NAD+ in the cytosol. Gylcine dehydrogenase (deamidating), encoded by k141_112_19.
Subsystem: Photorespiration/Glyoxylate Degredation

- (R)-S-Lactoylglutathione ⇌ Reduced glutathione + Methylglyoxal in the cytosol. Glyoxalase I; Ni-dependent (EC 4.4.1.5), encoded by k141_762_7.
Subsystem: Calvin cycle/Pentose phosphate pathway

- 2 Reduced glutathione + Hydrogen peroxide → Oxidized glutathione + 2 H2O in the extracellular space. Glutathione peroxidase (EC 1.11.1.9), encoded by k141_835_5.
- 2 Reduced glutathione + Hydrogen peroxide → Oxidized glutathione + 2 H2O in the cytosol. Glutathione peridoxase (EC 1.11.1.9), encoded by k141_648_4 or k141_835_5.
Subsystem: Glutathione metabolism

- H+ + NADPH ⇌ Hydrogen + NADP+ in the cytosol. Bidirectional [NiFe] Hydrogenase (EC 1.12.1.3, 1.12.1.5), encoded by k141_29_10 and k141_29_8.
Subsystem: Hydrogen production

- 2 H+ + Hydroxylamine + NADH ⇌ H2O + NAD+ + Ammonium in the cytosol. Hydroxylamine reductase (EC 1.7.1.10, 1.7.99.1), encoded by k141_612_21.
- Nitrate + Reduced thioredoxin → H2O + Nitrite + Oxidized thioredoxin in the cytosol. NTRARz, encoded by k141_648_4.
Subsystem: Nitrite metabolism

- All trans Hexaprenyl diphosphate + Isopentenyl diphosphate → All-trans-Heptaprenyl diphosphate + Diphosphate in the cytosol. Trans-hexaprenyltranstransferase (EC 2.5.1.-), encoded by k141_536_2.
Subsystem: Teichoic acid biosynthesis

- Mercaptopyruvate + Sulfite → Pyruvate + Thiosulfate in the cytosol. 3-Mercaptopyruvate:Cyanide Sulfurtransferase, no gene assigned.
Subsystem: Sulfite metabolism

- Isocitrate + NAD+ ⇌ 2-Oxoglutarate + CO2 + NADH in the cytosol. Isocitrate dehydrogenase (NAD) (EC 1.1.1.286, 1.1.1.41), encoded by k141_632_20.
Subsystem: Citrate cycle (TCA cycle)

- Acetyl-CoA + 20 H+ + 7 Malonyl CoA + 14 NADPH → 7 CO2 + 8 CoA + 6 H2O + Hexadecanoate (n-C16:0) + 14 NADP+ in the cytosol. B-ketoacyl synthetase (palmitate, n-C16:0) (EC 2.3.1.41, 2.3.1.85), encoded by (k141_232_6 and k141_269_4) or (k141_116_2 and k141_215_2 and k141_232_6) or (k141_116_2 and k141_215_2 and k141_232_6 and k141_269_4 and k141_545_18).
Subsystem: Fatty acid elongation

- 2-Oxoglutarate + L-Lysine ⇌ L 2 Aminoadipate 6 semialdehyde + L-Glutamate in the cytosol. R00457, no gene assigned.
Subsystem: L-alpha-aminoadipic acid (L-AAA) biosynthesis

- H2O + Laminaribiose → 2 D-Glucose in the cytosol. Laminaribiase, encoded by k141_436_5 or k141_892_1.
Subsystem: Laminarine Metabolism

- ATP + (R)-3-Hydroxybutanoate + 2 L-Lysine + 2 NADP+ + 3.5 O2 + Octanoyl-CoA (n-C8:0CoA) + Salicylate + L-Serine → ADP + Carboxymycobactin T (R=8 carbon, final carbon is carboxyl group) + CO2 + CoA + 5 H2O + 2 H+ + 2 NADPH + Phosphate in the cytosol. MCBTS3, encoded by k141_116_2.
Subsystem: Membrane Metabolism

- 2-C-methyl-D-erythritol 4-phosphate + CTP + H+ → 4-(cytidine 5'-diphospho)-2-C-methyl-D-erythritol + Diphosphate in the cytosol. 2-C-methyl-D-erythritol 4-phosphate cytidylyltransferase, encoded by k141_370_18.
Subsystem: Cofactor and Prosthetic Group Biosynthesis, Terpenoid backbone biosynthesis

- H2O + 1D-myo-Inositol 1-phosphate → Myo-Inositol + Phosphate in the cytosol. Myo-inositol 1-phosphatase, encoded by k141_717_1.
- Phosphoenolpyruvate + UDP-N-acetyl-D-glucosamine → Phosphate + UDP-N-acetyl-3-O-(1-carboxyvinyl)-D-glucosamine in the cytosol. UDP-N-acetylglucosamine 1-carboxyvinyltransferase, encoded by k141_746_14.
Subsystem: Cell Wall/Membrane/Envelope Metabolism

- 2 H+ + 5,10-Methylenetetrahydrofolate + NADPH → 5-Methyltetrahydrofolate + NADP+ in the cytosol. 5, 10 methylenetetrahydrofolate reductase NADPH (EC 1.5.1.20), encoded by k141_58_6 or k141_96_4.
Subsystem: Cofactor biosynthesis: Folate biosynthesis

- H+ + Ammonia ⇌ Ammonium in the cytosol. Ammomnium proton dissociation, spontaneous (no gene).
Subsystem: Other

- Nitrate [extracellular space] ⇌ Nitrate [cytosol]. Nitrate transport, extracellular, encoded by k141_833_15.
Subsystem: NO3 transport

- ATP + H2O → ADP + H+ + Phosphate in the cytosol. Nucleoside-triphosphatase (ATP) (EC 3.6.1.15, 3.6.1.3, 3.6.1.5, 3.6.1.8, 3.6.3.1, 3.6.3.10, 3.6.3.11, 3.6.3.12, 3.6.3.14, 3.6.3.15, 3.6.3.16, 3.6.3.17, 3.6.3.18, 3.6.3.19, 3.6.3.2, 3.6.3.20, 3.6.3.21, 3.6.3.22, 3.6.3.23, 3.6.3.24, 3.6.3.25, 3.6.3.26, 3.6.3.27, 3.6.3.28, 3.6.3.29, 3.6.3.3, 3.6.3.30, 3.6.3.31, 3.6.3.32, 3.6.3.33, 3.6.3.34, 3.6.3.35, 3.6.3.36, 3.6.3.37, 3.6.3.38, 3.6.3.39, 3.6.3.4, 3.6.3.40, 3.6.3.41, 3.6.3.42, 3.6.3.43, 3.6.3.44, 3.6.3.46, 3.6.3.47, 3.6.3.48, 3.6.3.49, 3.6.3.5, 3.6.3.50, 3.6.3.51, 3.6.3.52, 3.6.3.53, 3.6.3.54, 3.6.3.6, 3.6.3.7, 3.6.3.8, 3.6.3.9, 3.6.4.1, 3.6.4.10, 3.6.4.11, 3.6.4.12, 3.6.4.13, 3.6.4.2, 3.6.4.3, 3.6.4.4, 3.6.4.5, 3.6.4.6, 3.6.4.7, 3.6.4.8, 3.6.4.9), encoded by k141_574_2 or k141_720_1.
- ATP + H2O → ADP + H+ + Phosphate in the cytosol. ATP maintenance requirement (EC 3.6.1.15, 3.6.1.3, 3.6.1.5), no gene assigned.
Subsystem: Biomass and maintenance functions

- H+ + Lipoamide + Pyruvate → S-Acetyldihydrolipoamide + CO2 in the cytosol. Pyruvate dehydrogenase (lipoamide) (EC 1.2.4.1), encoded by k141_420_3.
- S-Acetyldihydrolipoamide + CoA ⇌ Acetyl-CoA + Dihydrolipoamide in the cytosol. Pyruvate dehydrogenase (dihydrolipoamide) reversible (EC 2.3.1.12, 2.3.1.168), encoded by k141_420_3.
Subsystem: Gluconeogenesis

- Pyridoxamine + Pyruvate ⇌ L-Alanine + Pyridoxal in the cytosol. Pyridoxamine-pyruvic transaminase, no gene assigned.
- O2 + Pyridoxine → Hydrogen peroxide + Pyridoxal in the cytosol. Pyridoxine oxidase (EC 1.1.3.12, 1.4.3.5), encoded by k141_762_4.
Subsystem: Vitamin B6 metabolism

- H2O + Phenethylamine + Pyrroloquinoline-quinone → Ammonium + Phenylacetaldehyde + Reduced pyrroloquinoline-quinone in the periplasm. Phenethylamine pqq  oxidoreductase  deaminating, no gene assigned.
Subsystem: Aromatic Compounds Degradation, Phenylacetyl CoA Catabolom

- 47 GDP + Polyphosphate 50 → 47 GTP + Inorganic triphosphate in the cytosol. Polyphosphate utilization  GDP dependent, encoded by k141_746_1.
- 47 ATP + Inorganic triphosphate ⇌ 47 ADP + Polyphosphate 50 in the cytosol. Polyphosphate kinase  PolyP synthesis, encoded by k141_746_1.
Subsystem: Inorganic polyphosphates metabolism

- D-4'-Phosphopantothenate + ATP + L-Cysteine → N-((R)-4-Phosphopantothenoyl)-L-cysteine + AMP + H+ + Diphosphate in the cytosol. 4'-Phosphopantothenate:L-cysteine ligase (EC 6.3.2.5), encoded by k141_21_2.
Subsystem: CoA Biosynthesis

- Alpha-D-Ribose 5-phosphate + Uracil → H2O + Pseudouridine 5 phosphate in the cytosol. Pseudouridylate synthase, encoded by k141_204_9 or k141_665_6.
Subsystem: Translation

- 2 Hydrogen peroxide + Pyridoxamine → 2 H2O + Ammonium + 0.5 O2 + Pyridoxal in the cytosol. Pyridoxal oxidase (EC 1.4.3.5), encoded by k141_762_4.
Subsystem: Pyridoxine Metabolism

- H2O + Raffinose → D-Fructose + Melibiose in the cytosol. Raffinose hydrolyzing enzyme (EC 3.2.1.26), encoded by k141_807_13.
Subsystem: Raffinose Metabolism

- 2 H+ + 2 Superoxide anion → Hydrogen peroxide + O2 in the cytosol. Superoxide dismutase (EC 1.15.1.1), encoded by k141_107_2.
Subsystem: ROS Detoxification

- D-Fructose 6-phosphate + UDPglucose → H+ + Sucrose 6-phosphate + UDP in the cytosol. Sucrose phosphate synthase (EC 2.4.1.14), encoded by k141_693_13.
Subsystem: Glycogen and sucrose metabolism

- Fumarate [extracellular space] + Succinate [cytosol] ⇌ Fumarate [cytosol] + Succinate [extracellular space]. Succinate:fumarate antiporter, encoded by k141_749_4.
Subsystem: FUM transport

- L-Cysteine + 1-deoxy-D-xylulose + L-Tyrosine → 4-Hydroxy-benzyl alcohol + 4-Methyl-5-(2-hydroxyethyl)-thiazole + CO2 + H2O + 2 H+ + Ammonium + Pyruvate in the cytosol. THZSN, encoded by k141_107_9.
Subsystem: Thiamin Biosynthesis

- 2-Oxoglutarate + L-Tryptophan ⇌ L-Glutamate + Indolepyruvate in the cytosol. Tryptophan transaminase (EC 2.6.1.27), encoded by k141_370_30 or k141_429_15 or k141_492_2 or k141_710_65.
Subsystem: Tryptophan metabolism

- H2O + UDP-N-acetyl-D-glucosamine ⇌ N-Acetyl-D-mannosamine + H+ + UDP in the cytosol. UDP-N-acetyl-D-glucosamine 2-epimerase (Hydrolysis) (EC 3.2.1.183, 5.1.3.14, 5.1.3.7), encoded by k141_178_2 or k141_447_10 or k141_447_177 or k141_448_49.
- UDP-N-acetyl-D-glucosamine ⇌ UDP-N-acetyl-D-galactosamine in the cytosol. UDP-N-acetylglucosamine 4-epimerase (EC 5.1.3.2, 5.1.3.7), encoded by k141_448_49 or k141_813_1.
Subsystem: Aminosugar metabolism